Transport in an organism or community that the file does not name
Subsystem of bin85.mdl (vicru93/Community-scale-metabolic-modelling-in-AD), a genome-scale metabolic model of an organism or community that the file does not name. It holds 32 reactions and 39 genes.
The model file names no subsystems; reactions are grouped by the subsystem or pathway that their identifiers have in BiGG, VMH, KEGG or MetaCyc, so a group may be only a fragment of its pathway.

1. ADNt2r (rxn05318_c0)
   H+ [extracellular space] + Adenosine [extracellular space] ⇌ H+ [cytosol] + Adenosine [cytosol]
   Genes: bin85.fa_assembly.RAST.CDS.909 and bin85.fa_assembly.RAST.CDS.909_mRNA

2. Transport of dicarboxylates, extracellular (rxn05561_c0), EC 2.A.56.-.-
   H+ [extracellular space] + Fumarate [extracellular space] ⇌ H+ [cytosol] + Fumarate [cytosol]
   Genes: bin85.fa_assembly.RAST.CDS.2418_mRNA and bin85.fa_assembly.RAST.CDS.2418

3. Lead (Pb+2) ABC transporter (rxn10344_c0)
   H2O [cytosol] + ATP [cytosol] + Pb [cytosol] → ADP [cytosol] + Phosphate [cytosol] + H+ [cytosol] + Pb [extracellular space]
   Genes: bin85.fa_assembly.RAST.CDS.2464 and bin85.fa_assembly.RAST.CDS.2328

4. Cadmium-translocating P-type ATPase (rxn05516_c0), EC 3.6.3.3, 3.6.3.46
   H2O [cytosol] + ATP [cytosol] + Cd2+ [cytosol] → ADP [cytosol] + Phosphate [cytosol] + H+ [cytosol] + Cd2+ [extracellular space]
   Genes: bin85.fa_assembly.RAST.CDS.2464 and bin85.fa_assembly.RAST.CDS.2328

5. cadminum transport out via antiport (rxn05517_c0)
   H+ [extracellular space] + K+ [extracellular space] + Cd2+ [cytosol] ⇌ H+ [cytosol] + K+ [cytosol] + Cd2+ [extracellular space]
   Genes: bin85.fa_assembly.RAST.CDS.322_mRNA and bin85.fa_assembly.RAST.CDS.322

6. Copper transport via ABC system (rxn10481_c0)
   H2O [cytosol] + ATP [cytosol] + Cu2+ [extracellular space] → ADP [cytosol] + Phosphate [cytosol] + Cu2+ [cytosol] + H+ [cytosol]
   Genes: bin85.fa_assembly.RAST.CDS.2464 and bin85.fa_assembly.RAST.CDS.2328

7. Transport of thymidine, extracellular (rxn05200_c0)
   H+ [extracellular space] + Thymidine [extracellular space] ⇌ H+ [cytosol] + Thymidine [cytosol]
   Genes: bin85.fa_assembly.RAST.CDS.909 and bin85.fa_assembly.RAST.CDS.909_mRNA

8. chromate transport out via proton antiport (rxn05526_c0), EC 2.A.51.-.-
   H+ [extracellular space] + chromate [cytosol] ⇌ H+ [cytosol] + chromate [extracellular space]
   Genes: bin85.fa_assembly.RAST.CDS.269 and bin85.fa_assembly.RAST.CDS.268 and bin85.fa_assembly.RAST.CDS.269_mRNA and bin85.fa_assembly.RAST.CDS.268_mRNA

9. phosphate-transporting ATPase (rxn05145_c0), EC 7.3.2.1, 3.6.3.27
   H2O [cytosol] + ATP [cytosol] + Phosphate [extracellular space] → ADP [cytosol] + 2 Phosphate [cytosol] + H+ [cytosol]
   Genes: (bin85.fa_assembly.RAST.CDS.2081 and bin85.fa_assembly.RAST.CDS.2080 and bin85.fa_assembly.RAST.CDS.2081_mRNA and bin85.fa_assembly.RAST.CDS.2079_mRNA and bin85.fa_assembly.RAST.CDS.2079 and bin85.fa_assembly.RAST.CDS.2078 and bin85.fa_assembly.RAST.CDS.2078_mRNA and bin85.fa_assembly.RAST.CDS.2080_mRNA) or (bin85.fa_assembly.RAST.CDS.1081_mRNA and bin85.fa_assembly.RAST.CDS.1081)

10. D-glucuronate transport via proton symport, reversible (rxn05574_c0), EC 2.A.1.14.-
   H+ [extracellular space] + Glucuronate [extracellular space] ⇌ H+ [cytosol] + Glucuronate [cytosol]
   Genes: bin85.fa_assembly.RAST.CDS.466_mRNA and bin85.fa_assembly.RAST.CDS.466

11. D-galacturonate transport via proton symport, reversible (rxn05673_c0), EC 2.A.1.14.-
   H+ [extracellular space] + D-Galacturonate [extracellular space] ⇌ H+ [cytosol] + D-Galacturonate [cytosol]
   Genes: bin85.fa_assembly.RAST.CDS.466_mRNA and bin85.fa_assembly.RAST.CDS.466

12. D-malate transport in via proton symport (rxn05603_c0)
   H+ [extracellular space] + D-Malate [extracellular space] ⇌ H+ [cytosol] + D-Malate [cytosol]
   Genes: bin85.fa_assembly.RAST.CDS.2418_mRNA and bin85.fa_assembly.RAST.CDS.2418

13. magnesium transport in/out via permease (no H+) (rxn05616_c0), EC 1.A.35.-.-
   Mg [cytosol] ⇌ Mg [extracellular space]
   Genes: bin85.fa_assembly.RAST.CDS.286 and bin85.fa_assembly.RAST.CDS.286_mRNA

14. sulfate transport in via proton symport (rxn05651_c0), EC 2.A.53.-.-
   Sulfate [extracellular space] + H+ [extracellular space] ⇌ Sulfate [cytosol] + H+ [cytosol]
   Genes: bin85.fa_assembly.RAST.CDS.973_mRNA and bin85.fa_assembly.RAST.CDS.973

15. Vitamin ABC transport (rxn05187_c0)
   H2O [cytosol] + ATP [cytosol] + Vitamin B12 [extracellular space] → ADP [cytosol] + Phosphate [cytosol] + H+ [cytosol] + Vitamin B12 [cytosol]
   Genes: bin85.fa_assembly.RAST.CDS.334

16. TRANS-RXN-213.ce (rxn27362_c0)
   Formate [cytosol] + Oxalate [extracellular space] ⇌ Formate [extracellular space] + Oxalate [cytosol]
   Genes: bin85.fa_assembly.RAST.CDS.797_mRNA and bin85.fa_assembly.RAST.CDS.797 and bin85.fa_assembly.RAST.CDS.798 and bin85.fa_assembly.RAST.CDS.798_mRNA

17. chloride (Cl-1) transport via diffusion (extracellular to periplasm) (rxn08234_c0)
   Cl- [extracellular space] ⇌ Cl- [cytosol]
   Genes: bin85.fa_assembly.RAST.CDS.1631_mRNA and bin85.fa_assembly.RAST.CDS.1631

18. Tetrathionate transport in via proton symport (rxn05730_c0)
   H+ [extracellular space] + Tetrathionate [extracellular space] ⇌ H+ [cytosol] + Tetrathionate [cytosol]

19. D-lactate transport via proton symport (periplasm) (rxn08350_c0)
   H+ [extracellular space] + D-Lactate [extracellular space] ⇌ H+ [cytosol] + D-Lactate [cytosol]

20. h2s transport (periplasm) (rxn08689_c0)
   H2S [cytosol] ⇌ H2S [extracellular space]

21. 4-Hydroxybenzoate transport via proton symport (rxn12549_c0)
   H+ [extracellular space] + 4-Hydroxybenzoate [extracellular space] → 4-Hydroxybenzoate [cytosol] + H+ [cytosol]

22. AMP transport in/out via proton symport (rxn05497_c0)
   AMP [extracellular space] + H+ [extracellular space] → AMP [cytosol] + H+ [cytosol]

23. CoA transporter (rxn10832_c0)
   CoA [extracellular space] → CoA [cytosol]

24. 5-Methylthio-D-ribose transport in/out via proton symport (rxn05481_c0)
   H+ [cytosol] + 5-Methylthio-D-ribose [cytosol] → H+ [extracellular space] + 5-Methylthio-D-ribose [extracellular space]

25. NADH-Ubiquinone Oxidoreductase (Na+ translocating) (rxn13753_c0)
   NAD [cytosol] + 2 Na+ [extracellular space] + Ubiquinol-8 [cytosol] → NADH [cytosol] + H+ [cytosol] + 2 Na+ [cytosol] + Ubiquinone-8 [cytosol]

26. riboflavin transport in via proton symport (rxn05645_c0)
   H+ [extracellular space] + Riboflavin [extracellular space] → H+ [cytosol] + Riboflavin [cytosol]

27. chorismate transport in/out via proton symport (rxn05519_c0)
   H+ [extracellular space] + Chorismate [extracellular space] → H+ [cytosol] + Chorismate [cytosol]

28. L-tryptophan transport in via proton symport (rxn05663_c0), EC 2.A.3.1.-
   L-Tryptophan [extracellular space] + H+ [extracellular space] → L-Tryptophan [cytosol] + H+ [cytosol]

29. manganese transport in via proton symport (rxn05618_c0), EC 2.A.55.-.-
   Mn2+ [extracellular space] + H+ [extracellular space] → Mn2+ [cytosol] + H+ [cytosol]

30. folate transport via proton simport (rxn05255_c0)
   H+ [extracellular space] + Folate [extracellular space] → H+ [cytosol] + Folate [cytosol]

31. ZN2t4 (rxn05315_c0)
   Zn2+ [cytosol] + H+ [extracellular space] + K+ [extracellular space] ⇌ Zn2+ [extracellular space] + H+ [cytosol] + K+ [cytosol]
   Genes: bin85.fa_assembly.RAST.CDS.322_mRNA and bin85.fa_assembly.RAST.CDS.322

32. Zn2+:proton symport (rxn43657_c0)
   Zn2+ [extracellular space] + H+ [extracellular space] → Zn2+ [cytosol] + H+ [cytosol]
   Genes: bin85.fa_assembly.RAST.CDS.323_mRNA and bin85.fa_assembly.RAST.CDS.1905 and bin85.fa_assembly.RAST.CDS.323 and bin85.fa_assembly.RAST.CDS.1905_mRNA

Genes: bin85.fa_assembly.RAST.CDS.909, bin85.fa_assembly.RAST.CDS.909_mRNA, bin85.fa_assembly.RAST.CDS.2418_mRNA, bin85.fa_assembly.RAST.CDS.2418, bin85.fa_assembly.RAST.CDS.2464, bin85.fa_assembly.RAST.CDS.2328, bin85.fa_assembly.RAST.CDS.269, bin85.fa_assembly.RAST.CDS.268, bin85.fa_assembly.RAST.CDS.269_mRNA, bin85.fa_assembly.RAST.CDS.268_mRNA, bin85.fa_assembly.RAST.CDS.2081, bin85.fa_assembly.RAST.CDS.2080, bin85.fa_assembly.RAST.CDS.2081_mRNA, bin85.fa_assembly.RAST.CDS.2079_mRNA, bin85.fa_assembly.RAST.CDS.2079, bin85.fa_assembly.RAST.CDS.2078, bin85.fa_assembly.RAST.CDS.2078_mRNA, bin85.fa_assembly.RAST.CDS.2080_mRNA, bin85.fa_assembly.RAST.CDS.1081_mRNA, bin85.fa_assembly.RAST.CDS.1081, bin85.fa_assembly.RAST.CDS.466_mRNA, bin85.fa_assembly.RAST.CDS.466, bin85.fa_assembly.RAST.CDS.322_mRNA, bin85.fa_assembly.RAST.CDS.322, bin85.fa_assembly.RAST.CDS.286, bin85.fa_assembly.RAST.CDS.286_mRNA, bin85.fa_assembly.RAST.CDS.973_mRNA, bin85.fa_assembly.RAST.CDS.973, bin85.fa_assembly.RAST.CDS.334, bin85.fa_assembly.RAST.CDS.797_mRNA, bin85.fa_assembly.RAST.CDS.797, bin85.fa_assembly.RAST.CDS.798, bin85.fa_assembly.RAST.CDS.798_mRNA, bin85.fa_assembly.RAST.CDS.1631_mRNA, bin85.fa_assembly.RAST.CDS.1631, bin85.fa_assembly.RAST.CDS.323_mRNA, bin85.fa_assembly.RAST.CDS.1905, bin85.fa_assembly.RAST.CDS.323, bin85.fa_assembly.RAST.CDS.1905_mRNA